adenosine deoxyribonucleotides de novo biosynthesis in an organism or community that the file does not name
Subsystem of SGB_021 (petemeng/metagenomics-best-practices), a genome-scale metabolic model of an organism or community that the file does not name. It holds 17 reactions and 2 genes.

1. ATP:2'-deoxy-5-hydroxymethylcytidine-5'-diphosphate phosphotransferase, EC 2.7.4.6
   ATP + 2'-Deoxy-5-hydroxymethylcytidine-5'-diphosphate ⇌ ADP + 2'-Deoxy-5-hydroxymethylcytidine-5'-triphosphate  (cytosol)
   Genes: SGB_021__k141_57052_8

2. ATP:UDP phosphotransferase, EC 2.7.4.6
   ATP + UDP ⇌ ADP + UTP  (cytosol)
   Genes: SGB_021__k141_57052_8

3. ATP:GDP phosphotransferase, EC 2.7.4.6
   ATP + GDP ⇌ ADP + GTP  (cytosol)
   Genes: SGB_021__k141_57052_8

4. ATP:nucleoside-diphosphate phosphotransferase, EC 2.7.4.6
   ATP + NDP ⇌ ADP + NTP  (cytosol)
   Genes: SGB_021__k141_57052_8

5. ATP:CDP phosphotransferase, EC 2.7.4.6
   ATP + CDP ⇌ ADP + CTP  (cytosol)
   Genes: SGB_021__k141_57052_8

6. ATP:IDP phosphotransferase, EC 2.7.4.6
   ATP + IDP ⇌ ADP + ITP  (cytosol)
   Genes: SGB_021__k141_57052_8

7. ATP:dTDP phosphotransferase, EC 2.7.4.6
   ATP + dTDP ⇌ ADP + TTP  (cytosol)
   Genes: SGB_021__k141_57052_8

8. ATP:dIDP phosphotransferase, EC 2.7.4.6
   ATP + dIDP ⇌ ADP + dITP  (cytosol)
   Genes: SGB_021__k141_57052_8

9. ATP:dADP phosphotransferase, EC 2.7.4.6
   ATP + dADP ⇌ ADP + dATP  (cytosol)
   Genes: SGB_021__k141_57052_8

10. ATP:dGDP phosphotransferase, EC 2.7.4.6
   ATP + dGDP ⇌ ADP + dGTP  (cytosol)
   Genes: SGB_021__k141_57052_8

11. ATP:dCDP phosphotransferase, EC 2.7.4.6
   ATP + dCDP ⇌ ADP + dCTP  (cytosol)
   Genes: SGB_021__k141_57052_8

12. ATP:dUDP phosphotransferase, EC 2.7.4.6
   ATP + dUDP ⇌ ADP + dUTP  (cytosol)
   Genes: SGB_021__k141_57052_8

13. 2'-Deoxyadenosine 5'-diphosphate:oxidized-thioredoxin 2'-oxidoreductase, EC 1.17.4.1
   ADP + trdrd → H2O + dADP + trdox  (cytosol)
   Genes: SGB_021__k141_14180_2

14. 2'-Deoxyribonucleoside diphosphate:oxidized-thioredoxin 2'-oxidoreductase, EC 1.17.4.1
   H2O + trdox + 2'-Deoxyribonucleoside diphosphate ⇌ trdrd + Ribonucleoside diphosphate  (cytosol)
   Genes: SGB_021__k141_14180_2

15. 2'-Deoxyguanosine 5'-diphosphate:oxidized-thioredoxin 2'-oxidoreductase, EC 1.17.4.1
   GDP + trdrd → H2O + dGDP + trdox  (cytosol)
   Genes: SGB_021__k141_14180_2

16. 2'-Deoxyuridine 5'-diphosphate:oxidized-thioredoxin 2'-oxidoreductase, EC 1.17.4.1
   UDP + trdrd → H2O + dUDP + trdox  (cytosol)
   Genes: SGB_021__k141_14180_2

17. 2'-Deoxycytidine diphosphate:oxidized-thioredoxin 2'-oxidoreductase, EC 1.17.4.1
   CDP + trdrd → H2O + dCDP + trdox  (cytosol)
   Genes: SGB_021__k141_14180_2

Genes: SGB_021__k141_57052_8, SGB_021__k141_14180_2